Butanoate metabolism in Francisella tularensis subsp. tularensis (strain WY96-3418)
Subsystem of Path2Models BMID000000140585, a genome-scale metabolic model of Francisella tularensis subsp. tularensis (strain WY96-3418). It holds 11 reactions and 13 genes.
The model assigns no subsystems; reactions are grouped by the KEGG pathway of their KEGG reaction, so a group may be only a fragment of its pathway. Arrows are two-way because the pipeline did not curate directions.

1. (S)-3-Hydroxybutanoyl-CoA:NAD+ oxidoreductase, EC 1.1.1.157, 1.1.1.211, 1.1.1.35
   H(+) + NADH(2-) + acetoacetyl-CoA(4-) <=> (S)-3-hydroxybutanoyl-CoA(4-) + NAD(+)  (intracellular)
   Genes: FTW_0401
   KEGG R01975

2. (S)-3-Hydroxybutanoyl-CoA:NADP+ oxidoreductase, EC 1.1.1.157, 1.1.1.35
   H(+) + acetoacetyl-CoA(4-) + NADPH <=> (S)-3-hydroxybutanoyl-CoA(4-) + NADP(+)  (intracellular)
   Genes: FTW_0401
   KEGG R01976

3. R03545, EC 1.1.1.-
   H(+) + butanal + NADPH <=> butan-1-ol + NADP(+)  (intracellular)
   Genes: FTW_0716 or FTW_1515
   KEGG R03545

4. R03544, EC 1.1.1.-
   H(+) + NADH(2-) + butanal <=> butan-1-ol + NAD(+)  (intracellular)
   Genes: FTW_0716 or FTW_1515
   KEGG R03544

5. Butanoyl-CoA:(acceptor) 2,3-oxidoreductase, EC 1.3.1.44, 1.3.8.1, 1.3.99.2
   H(+) + NADH(2-) + crotonoyl-CoA(4-) <=> butanoyl-CoA + NAD(+)  (intracellular)
   Genes: FTW_0402
   KEGG R01171

6. Butanoyl-CoA:oxygen 2-oxidoreductase, EC 1.3.3.6, 1.3.8.1, 1.3.8.7, 1.3.99.-, 1.3.99.2, 1.3.99.3
   H(+) + crotonoyl-CoA(4-) + FADH2 <=> H(+) + butanoyl-CoA + FAD  (intracellular)
   Genes: FTW_0402
   KEGG R01175

7. L-glutamate 1-carboxy-lyase (4-aminobutanoate-forming), EC 4.1.1.15, 4.1.1.19
   H(+) + L-glutamate <=> CO(2) + 4-aminobutanoate  (intracellular)
   Genes: FTW_0076
   KEGG R00261

8. pyruvate:pyruvate acetaldehydetransferase (decarboxylating), EC 2.2.1.6, 4.1.3.18
   H(+) + 2 pyruvate <=> CO(2) + 2-acetyllactate  (intracellular)
   Genes: FTW_1087
   KEGG R00006, R00226

9. pyruvate:ferredoxin 2-oxidoreductase (CoA-acetylating), EC 1.2.7.-, 1.2.7.1
   H(+) + CO(2) + reduced ferredoxin + acetyl-CoA(4-) <=> CoA + oxidized ferredoxin + pyruvate  (intracellular)
   Genes: FTW_0808 or FTW_0809 or FTW_0810
   KEGG R01196

10. Acetyl-CoA:formate C-acetyltransferase, EC 1.97.1.4, 2.3.1.54
   CoA + pyruvate <=> acetyl-CoA(4-) + formate  (intracellular)
   Genes: FTW_0808 or FTW_0809 or FTW_0810
   KEGG R00212

11. Succinate:ubiquinone oxidoreductase, EC 1.3.5.1
   succinate(2-) + Ubiquinone <=> Ubiquinol + fumarate(2-)  (intracellular)
   Genes: FTW_0148 or FTW_0149 or FTW_0150 or FTW_0151
   KEGG R02164

Genes: FTW_0401, FTW_0402, FTW_0076, FTW_1087, FTW_0716, FTW_1515, FTW_0808, FTW_0809, FTW_0810, FTW_0148, FTW_0149, FTW_0150, FTW_0151